Mannheimia succiniciproducens MBEL55E (ModelSEED/ProjectNotebooks): Vitamin B6 metabolism
Organism: [Mannheimia] succiniciproducens MBEL55E
11 reactions and 8 genes.
The model file names no subsystems; reactions are grouped by the subsystem or pathway that their identifiers have in BiGG, VMH, KEGG or MetaCyc, so a group may be only a fragment of its pathway.

1. ATP:pyridoxal 5'-phosphotransferase, EC 2.7.1.35
   PM + ATP ⇌ Pyridoxamine phosphate + ADP  (cytosol)
   Genes: peg_759

2. Pyridoxamine-5'-phosphate:oxygen oxidoreductase (deaminating), EC 1.4.3.5
   Pyridoxamine phosphate + H2O + O2 → Pyridoxal phosphate + H2O2 + NH3  (cytosol)
   Genes: peg_1946

3. ATP:pyridoxal 5'-phosphotransferase, EC 2.7.1.35
   Pyridoxal + ATP ⇌ Pyridoxal phosphate + ADP  (cytosol)
   Genes: peg_759

4. rxn05144
   Glyceraldehyde3-phosphate + D-Ribulose5-phosphate + L-Glutamine → Pyridoxal phosphate + Phosphate + 3 H2O + 2 H+ + L-Glutamate  (cytosol)
   Genes: GAP

5. O-Phospho-4-hydroxy-L-threonine:2-oxoglutarate aminotransferase, EC 2.6.1.52
   4-(Phosphonooxy)-threonine + 2-Oxoglutarate ⇌ 2-Oxo-3-hydroxy-4-phosphobutanoate + L-Glutamate  (cytosol)
   Genes: peg_1478

6. O-Phospho-4-hydroxy-L-threonine phospho-lyase (adding water), EC 4.2.3.1
   4-(Phosphonooxy)-threonine + H2O → Phosphate + H+ + 4-Hydroxy-L-threonine  (cytosol)
   Genes: peg_1595

7. NAD-dependent threonine 4-phosphate dehydrogenase, EC 1.1.1.262
   4-(Phosphonooxy)-threonine + NAD ⇌ NADH + 2-Amino-3-oxo-4-phosphonooxybutyrate + H+  (cytosol)
   Genes: peg_362 or peg_64

8. rxn05116
   2-Amino-3-oxo-4-phosphonooxybutyrate + H+ → 3-Amino-2-oxopropyl phosphate + CO2  (cytosol)
   Genes: none (spontaneous)

9. D-erythrose 4-phosphate:NAD+ oxidoreductase, EC 1.2.1.72
   NAD + H2O + D-Erythrose4-phosphate ⇌ NADH + 2 H+ + 4-Phosphoerythronate  (cytosol)
   Genes: peg_1631

10. ATP:pyridoxal 5'-phosphotransferase, EC 2.7.1.-, 2.7.1.35
   ATP + Pyridoxol ⇌ ADP + Pyridoxine phosphate  (cytosol)
   Genes: peg_759

11. Pyridoxine 5-phosphate:oxygen oxidoreductase (deaminating), EC 1.4.3.5
   O2 + Pyridoxine phosphate → Pyridoxal phosphate + H2O2  (cytosol)
   Genes: peg_1946

Genes: peg_759, GAP, peg_1595, peg_1478, peg_362, peg_64, peg_1946, peg_1631